A KEGG organism pathway
Organism: Streptococcus sp. KHUD_013
Genes are placed on KEGG's reference pathway by orthology. The organism may not use every step.
Only part of this genome's gene assignments is listed here.

## Reactions
* Starch => D-Glucose 1-phosphate. Starch + Orthophosphate <=> Amylose + D-Glucose 1-phosphate (R02111, EC 2.4.1.1). Catalysed by 4-alpha-glucanotransferase: malQ (ACOXXR_00285).
* 6-Phospho-beta-D-glucosyl-(1,4)-D-glucose => D-Glucose 6-phosphate + D-Glucose. 6-Phospho-beta-D-glucosyl-(1,4)-D-glucose + H2O <=> D-Glucose + D-Glucose 6-phosphate (R00839, EC 3.2.1.86). Catalysed by 6-phospho-beta-glucosidase: ACOXXR_01615.
* Maltose => D-Glucose + Amylose. Amylose + n D-Glucose <=> n Maltose (R05196, EC 2.4.1.25). Catalysed by 4-alpha-glucanotransferase: malQ.

This pathway is Starch and sucrose metabolism - Streptococcus sp. KHUD_013.
KEGG pathway stkk00500
Class: Metabolism > Carbohydrate metabolism
